1752-0509-4-140-s5 (pvilaca/metabolicmodels): Glutamate metabolism
Organism: Mus musculus
10 reactions and 13 genes.

1. 4-aminobutyrate transaminase, reversible (mitochondrial) (ABTArm), EC 2.6.1.19
   4-Aminobutanoate + 2-Oxoglutarate <=> glu-L(m) + Succinic semialdehyde  (mitochondrion)
   Genes: (Abat) or (Abat)

2. Succinate-semialdehyde:NAD+ oxidoreductase, mitochondria (SSALxm), EC 1.2.1.16, 1.2.1.24
   H2O + Nicotinamide adenine dinucleotide + Succinic semialdehyde => 2 H+ + Nicotinamide adenine dinucleotide - reduced + Succinate  (mitochondrion)
   Genes: (Aldh5a1) or (Aldh5a1)

3. L-alanine transaminase (ALATA_L), EC 2.6.1.2
   2-Oxoglutarate + ala-L(c) <=> glu-L(c) + Pyruvate  (cytosol)
   Genes: (Gpt) or (Gpt2)

4. Glutamine synthetase (GLNS), EC 6.3.1.2
   ATP C10H12N5O13P3 + glu-L(c) + Ammonium => ADP C10H12N5O10P2 + gln-L(c) + H+ + Phosphate  (cytosol)
   Genes: (Glul) or (Lgsn)

5. Glutamate Decarboxylase (GLUDC), EC 4.1.1.15
   glu-L(c) + H+ => 4-Aminobutanoate + CO2  (cytosol)
   Genes: (Gad1) or (Gad2) or (Gad1)

6. Carbamoyl-phosphate synthase (ammonia) (mitochondria (CBPSam), EC 6.3.4.16, 6.3.5.5
   2 ATP C10H12N5O13P3 + Bicarbonate + Ammonium => 2 ADP C10H12N5O10P2 + Carbamoyl phosphate + 2 H+ + Phosphate  (mitochondrion)
   Genes: (Cps1) or (Cps1)

7. Glutaminase (mitochondrial) (GLUNm), EC 1.4.1.13, 1.4.7.1, 3.5.1.2
   gln-L(m) + H2O => glu-L(m) + Ammonium  (mitochondrion)
   Genes: (Gls) or (Gls2) or (Gls2)

8. GTHO
   Oxidized glutathione + H+ + Nicotinamide adenine dinucleotide phosphate - reduced => 2 Reduced glutathione + Nicotinamide adenine dinucleotide phosphate  (cytosol)
   Genes: Gsr

9. Glutathione oxidoreductase (GTHOm), EC 1.8.1.7
   Oxidized glutathione + H+ + Nicotinamide adenine dinucleotide phosphate - reduced => 2 Reduced glutathione + Nicotinamide adenine dinucleotide phosphate  (mitochondrion)
   Genes: Gsr

10. 1 pyrroline 5 carboxylate dehydrogenase  mitochondrial (P5CDm), EC 1.2.1.88, 1.5.1.12
   1-Pyrroline-5-carboxylate + 2 H2O + Nicotinamide adenine dinucleotide => glu-L(m) + H+ + Nicotinamide adenine dinucleotide - reduced  (mitochondrion)
   Genes: (Aldh4a1) or (Aldh4a1)

Genes: Abat, Gpt, Gpt2, Cps1, Glul, Lgsn, Gad1, Gad2, Gls, Gls2, Gsr, Aldh4a1, Aldh5a1